# Aminoacyl-tRNA biosynthesis - Burkholderia sp. PAMC 28687
KEGG pathway bui00970
Organism: Burkholderia sp. PAMC 28687 (Prokaryotes > Bacteria > Betaproteobacteria > Burkholderia)
Derived from the reference map by orthology, which does not show that the pathway is active here.
Class: Genetic Information Processing > Translation

## Reactions
- L-Tyrosine => L-Tyrosyl-tRNA(Tyr). ATP + L-Tyrosine + tRNA(Tyr) <=> AMP + Diphosphate + L-Tyrosyl-tRNA(Tyr) (R02918, EC 6.1.1.1). Catalysed by tyrosyl-tRNA synthetase: AX768_01165.
- L-Alanine => L-Alanyl-tRNA. ATP + L-Alanine + tRNA(Ala) <=> AMP + Diphosphate + L-Alanyl-tRNA (R03038, EC 6.1.1.7). Catalysed by alanyl-tRNA synthetase: AX768_10400.
- L-Arginine => L-Arginyl-tRNA(Arg). ATP + L-Arginine + tRNA(Arg) <=> AMP + Diphosphate + L-Arginyl-tRNA(Arg) (R03646, EC 6.1.1.19). Catalysed by arginyl-tRNA synthetase: argS (AX768_00225).
- L-Asparaginyl-tRNA(Asn) => L-Aspartyl-tRNA(Asn). L-Asparaginyl-tRNA(Asn) + L-Glutamate + Orthophosphate + ADP <=> L-Aspartyl-tRNA(Asn) + L-Glutamine + ATP + H2O (R04212, EC 6.3.5.6). Catalysed by aspartyl-tRNA(Asn)/glutamyl-tRNA(Gln) amidotransferase subunit A: AX768_03940.
- L-Cysteine => L-Cysteinyl-tRNA(Cys). ATP + L-Cysteine + tRNA(Cys) <=> AMP + Diphosphate + L-Cysteinyl-tRNA(Cys) (R03650, EC 6.1.1.16). Catalysed by cysteinyl-tRNA synthetase: AX768_05390.
- L-Glutamine => Glutaminyl-tRNA. ATP + L-Glutamine + tRNA(Gln) <=> AMP + Diphosphate + Glutaminyl-tRNA (R03652, EC 6.1.1.18). Catalysed by glutaminyl-tRNA synthetase: AX768_10415.
- Glutaminyl-tRNA => L-Glutamyl-tRNA(Gln). Glutaminyl-tRNA + L-Glutamate + Orthophosphate + ADP <=> L-Glutamyl-tRNA(Gln) + L-Glutamine + ATP + H2O (R03905, EC 6.3.5.7). Catalysed by aspartyl-tRNA(Asn)/glutamyl-tRNA(Gln) amidotransferase subunit A: AX768_03940.
- Glycine => Glycyl-tRNA(Gly). ATP + Glycine + tRNA(Gly) <=> AMP + Diphosphate + Glycyl-tRNA(Gly) (R03654, EC 6.1.1.14). Catalysed by glycyl-tRNA synthetase beta chain: AX768_01845.
- L-Histidine => L-Histidyl-tRNA(His). ATP + L-Histidine + tRNA(His) <=> AMP + Diphosphate + L-Histidyl-tRNA(His) (R03655, EC 6.1.1.21). Catalysed by histidyl-tRNA synthetase: AX768_08110.
- L-Isoleucine => L-Isoleucyl-tRNA(Ile). ATP + L-Isoleucine + tRNA(Ile) <=> AMP + Diphosphate + L-Isoleucyl-tRNA(Ile) (R03656, EC 6.1.1.5). Catalysed by isoleucyl-tRNA synthetase: AX768_02965.
- L-Leucine => L-Leucyl-tRNA. ATP + L-Leucine + tRNA(Leu) <=> AMP + Diphosphate + L-Leucyl-tRNA (R03657, EC 6.1.1.4). Catalysed by leucyl-tRNA synthetase: leuS (AX768_01670).
- L-Lysine => L-Lysyl-tRNA. ATP + L-Lysine + tRNA(Lys) <=> AMP + Diphosphate + L-Lysyl-tRNA (R03658, EC 6.1.1.6). Catalysed by lysyl-tRNA synthetase, class II: AX768_05180.
- L-Methionine => L-Methionyl-tRNA. ATP + L-Methionine + tRNA(Met) <=> AMP + Diphosphate + L-Methionyl-tRNA (R03659, EC 6.1.1.10). Catalysed by methionyl-tRNA synthetase: AX768_03395.
- L-Methionyl-tRNA + 10-Formyltetrahydrofolate <=> Tetrahydrofolate + N-Formylmethionyl-tRNA (R03940, EC 2.1.2.9). Catalysed by methionyl-tRNA formyltransferase: AX768_06405, AX768_19385.
- L-Phenylalanine => L-Phenylalanyl-tRNA(Phe). ATP + L-Phenylalanine + tRNA(Phe) <=> AMP + Diphosphate + L-Phenylalanyl-tRNA(Phe) (R03660, EC 6.1.1.20). Catalysed by phenylalanyl-tRNA synthetase alpha chain: AX768_09345.
- L-Proline => L-Prolyl-tRNA(Pro). ATP + L-Proline + tRNA(Pro) <=> AMP + Diphosphate + L-Prolyl-tRNA(Pro) (R03661, EC 6.1.1.15). Catalysed by prolyl-tRNA synthetase: AX768_12965.
- L-Serine => L-Seryl-tRNA(Ser). ATP + L-Serine + tRNA(Ser) <=> AMP + Diphosphate + L-Seryl-tRNA(Ser) (R03662, EC 6.1.1.11). Catalysed by seryl-tRNA synthetase: AX768_03525.
- L-Threonine => L-Threonyl-tRNA(Thr). ATP + L-Threonine + tRNA(Thr) <=> AMP + Diphosphate + L-Threonyl-tRNA(Thr) (R03663, EC 6.1.1.3). Catalysed by threonyl-tRNA synthetase: AX768_09365, AX768_22170.
- L-Tryptophan => L-Tryptophanyl-tRNA(Trp). ATP + L-Tryptophan + tRNA(Trp) <=> AMP + Diphosphate + L-Tryptophanyl-tRNA(Trp) (R03664, EC 6.1.1.2). Catalysed by tryptophanyl-tRNA synthetase: AX768_05300.
- L-Valine => L-Valyl-tRNA(Val). ATP + L-Valine + tRNA(Val) <=> AMP + Diphosphate + L-Valyl-tRNA(Val) (R03665, EC 6.1.1.9). Catalysed by valyl-tRNA synthetase: AX768_10290.
- L-Aspartate => L-Aspartyl-tRNA(Asp). tRNA(Asp) + L-Aspartate + ATP <=> L-Aspartyl-tRNA(Asp) + Diphosphate + AMP (R05577, EC 6.1.1.12). Catalysed by aspartyl-tRNA synthetase: AX768_01015.
- L-Glutamate => L-Glutamyl-tRNA(Glu). tRNA(Glu) + L-Glutamate + ATP <=> L-Glutamyl-tRNA(Glu) + Diphosphate + AMP (R05578, EC 6.1.1.17). Catalysed by glutamyl-tRNA synthetase: AX768_05520.
- L-Serine => L-Seryl-tRNA(Sec). ATP + L-Serine + tRNA(Sec) <=> AMP + Diphosphate + L-Seryl-tRNA(Sec) (R08218, EC 6.1.1.11). Catalysed by seryl-tRNA synthetase: AX768_03525.
- L-Seryl-tRNA(Sec) => L-Selenocysteinyl-tRNA(Sec). L-Seryl-tRNA(Sec) + Selenophosphoric acid <=> L-Selenocysteinyl-tRNA(Sec) + Orthophosphate (R08219, EC 2.9.1.1). Catalysed by L-seryl-tRNA(Ser) seleniumtransferase: AX768_22765.

## Other genes on the map
- AX768_05525: tRNA-Ala [K14218]
- AX768_09855: tRNA-Ala [K14218]
- AX768_13280: tRNA-Ala [K14218]
- AX768_13675: tRNA-Ala [K14218]
- AX768_14365: tRNA-Ala [K14218]
- AX768_03795: tRNA-Arg [K14219]
- AX768_03800: tRNA-Arg [K14219]
- AX768_04350: tRNA-Arg [K14219]
- AX768_10440: tRNA-Arg [K14219]
- AX768_10910: tRNA-Asn [K14220]
- AX768_05535: tRNA-Asp [K14221]
- AX768_06850: tRNA-Asp [K14221]
- AX768_10670: tRNA-Cys [K14222]
- AX768_00725: tRNA-Gln [K14223]
- AX768_05530: tRNA-Glu [K14224]
- AX768_03990: tRNA-Gly [K14225]
- AX768_10675: tRNA-Gly [K14225]
- AX768_10680: tRNA-Gly [K14225]
- AX768_14345: tRNA-Gly [K14225]
- AX768_06220: tRNA-His [K14226]
- AX768_09860: tRNA-Ile [K14227]
- AX768_13285: tRNA-Ile [K14227]
- AX768_13680: tRNA-Ile [K14227]
- AX768_14370: tRNA-Ile [K14227]
- AX768_03170: tRNA-Leu [K14228]
- AX768_04960: tRNA-Leu [K14228]
- AX768_06585: tRNA-Leu [K14228]
- AX768_08580: tRNA-Leu [K14228]
- AX768_08590: tRNA-Leu [K14228]
- AX768_10045: tRNA-Leu [K14228]
- AX768_12650: tRNA-Lys [K14229]
- AX768_02315: tRNA-Met [K14230]
- AX768_06155: tRNA-Met [K14230]
- AX768_09555: tRNA-Met [K14230]
- AX768_23280: tRNA-Met [K14230]
- AX768_08975: tRNA-Pro [K14232]
- AX768_10470: tRNA-Pro [K14232]
- AX768_13005: tRNA-Pro [K14232]
- AX768_03530: tRNA-Ser [K14233]
- AX768_03745: tRNA-Ser [K14233]
- AX768_05415: tRNA-Ser [K14233]
- AX768_09680: tRNA-Ser [K14233]
- AX768_03845: tRNA-Thr [K14234]
- AX768_13760: tRNA-Thr [K14234]
- AX768_14340: tRNA-Thr [K14234]
- AX768_14330: tRNA-Trp [K14235]
- AX768_14350: tRNA-Tyr [K14236]
- AX768_06635: tRNA-Val [K14237]
- AX768_09370: tRNA-Val [K14237]
- AX768_10605: tRNA-Val [K14237]
